Glutathione metabolism in Granulicella tundricola MP5ACTX9
Subsystem of KBase model GCF_000178975.2, a genome-scale metabolic model of Granulicella tundricola MP5ACTX9. It holds 3 reactions and 11 genes.
The model file names no subsystems; reactions are grouped by the subsystem or pathway that their identifiers have in BiGG, VMH, KEGG or MetaCyc, so a group may be only a fragment of its pathway.

- H2O2 + 2 GSH → 2 H2O + Oxidized glutathione in the cytosol. Glutathione:hydrogen-peroxide oxidoreductase (EC 1.11.1.9), encoded by ACIX9_RS04925 and ACIX9_RS11770. KEGG R00274.
- H2O + GSH ⇌ L-Glutamate + Cys-Gly in the cytosol. glutathione gamma-glutamylaminopeptidase (EC 2.3.2.2, 3.4.19.13), encoded by ACIX9_RS01640. KEGG R00494.
- H2O + Cys-Gly ⇌ Glycine + L-Cysteine in the cytosol. L-cysteinylglycine dipeptidase (EC 3.4.11.1, 3.4.11.2, 3.4.11.23), encoded by ACIX9_RS14635 or ACIX9_RS08450 or (ACIX9_RS14590 and ACIX9_RS09465) or (ACIX9_RS02195 and ACIX9_RS20120 and ACIX9_RS03505) or ACIX9_RS18515 or ACIX9_RS18515. KEGG R00899.